Pathway: Biosynthesis of nucleotide sugars - Methanosarcina siciliae HI350
KEGG pathway msz01250
Organism: Methanosarcina siciliae HI350 (Prokaryotes > Archaea > Methanobacteriota > Methanosarcina)
The steps and any description are KEGG's general ones. This genome's genes are matched to them by orthology.
Class: Pathway map

dTDP-L-Rha biosynthesis, Glc-1P => dTDP-L-Rha (module M00793, complete in this genome):
1. D-Glucose 1-phosphate => dTDP-glucose. dTTP + D-Glucose 1-phosphate <=> Diphosphate + dTDP-glucose (R02328, EC 2.7.7.24). Catalysed by glucose-1-phosphate thymidylyltransferase: MSSIH_1146, MSSIH_2392, MSSIH_2860; UDP-N-acetylglucosamine diphosphorylase / glucose-1-phosphate thymidylyltransferase / UDP-N-acetylgalactosamine diphosphorylase / glucosamine-1-phosphate N-acetyltransferase / galactosamine-1-phosphate N-acetyltransferase: MSSIH_1143.
2. dTDP-glucose => dTDP-4-oxo-6-deoxy-D-glucose. dTDP-glucose <=> dTDP-4-oxo-6-deoxy-D-glucose + H2O (R06513, EC 4.2.1.46). Catalysed by dTDP-glucose 4,6-dehydratase: MSSIH_2862, MSSIH_3112.
3. dTDP-4-oxo-6-deoxy-D-glucose <=> dTDP-4-dehydro-beta-L-rhamnose (R06514, EC 5.1.3.13). Catalysed by dTDP-4-dehydrorhamnose 3,5-epimerase: MSSIH_1869, MSSIH_2863, MSSIH_3113.
4. dTDP-4-dehydro-beta-L-rhamnose => dTDP-L-rhamnose. dTDP-L-rhamnose + NADP+ <=> dTDP-4-dehydro-beta-L-rhamnose + NADPH + H+ (R02777, EC 1.1.1.133). Catalysed by dTDP-4-dehydrorhamnose reductase: MSSIH_2861.

UDP-GlcNAc biosynthesis, prokaryotes, Fru-6P => UDP-GlcNAc (module M00909, complete in this genome):
1. D-Fructose 6-phosphate => D-Glucosamine 6-phosphate. L-Glutamine + D-Fructose 6-phosphate <=> L-Glutamate + D-Glucosamine 6-phosphate (R00768, EC 2.6.1.16). Catalysed by glutamine---fructose-6-phosphate transaminase (isomerizing): MSSIH_1145.
2. D-Glucosamine 6-phosphate => alpha-D-Glucosamine 1-phosphate. alpha-D-Glucosamine 1-phosphate <=> D-Glucosamine 6-phosphate (R02060, EC 5.4.2.10). Catalysed by phosphoglucosamine mutase: MSSIH_1144.
3. alpha-D-Glucosamine 1-phosphate => N-Acetyl-alpha-D-glucosamine 1-phosphate. Acetyl-CoA + alpha-D-Glucosamine 1-phosphate <=> CoA + N-Acetyl-alpha-D-glucosamine 1-phosphate (R05332, EC 2.3.1.157). Catalysed by UDP-N-acetylglucosamine diphosphorylase / glucose-1-phosphate thymidylyltransferase / UDP-N-acetylgalactosamine diphosphorylase / glucosamine-1-phosphate N-acetyltransferase / galactosamine-1-phosphate N-acetyltransferase: MSSIH_1143.
4. N-Acetyl-alpha-D-glucosamine 1-phosphate => UDP-N-acetyl-alpha-D-glucosamine. UTP + N-Acetyl-alpha-D-glucosamine 1-phosphate <=> Diphosphate + UDP-N-acetyl-alpha-D-glucosamine (R00416, EC 2.7.7.23). Catalysed by UDP-N-acetylglucosamine diphosphorylase / glucose-1-phosphate thymidylyltransferase / UDP-N-acetylgalactosamine diphosphorylase / glucosamine-1-phosphate N-acetyltransferase / galactosamine-1-phosphate N-acetyltransferase: MSSIH_1143.

GDP-Man biosynthesis, Fru-6P => GDP-Man (module M01000, complete in this genome):
1. D-Fructose 6-phosphate <=> D-Mannose 6-phosphate. D-Mannose 6-phosphate <=> D-Fructose 6-phosphate (R00772, EC 5.3.1.8). Catalysed by mannose-1-phosphate guanylyltransferase / mannose-6-phosphate isomerase: MSSIH_3114.
2. D-Mannose 6-phosphate <=> D-Mannose 1-phosphate (R01818, EC 5.4.2.8). Catalysed by phosphomannomutase / phosphoglucomutase: MSSIH_0196.
3. D-Mannose 1-phosphate => GDP-mannose. GTP + D-Mannose 1-phosphate <=> Diphosphate + GDP-mannose (R00885, EC 2.7.7.13). Catalysed by mannose-1-phosphate guanylyltransferase: MSSIH_2579; mannose-1-phosphate guanylyltransferase / mannose-6-phosphate isomerase: MSSIH_3114.

UDP-GalNAc biosynthesis, Fru-6P => UDP-GalNAc (module M01002, partly present):
1. D-Fructose 6-phosphate => D-Glucosamine 6-phosphate. Reaction R00768 (MSSIH_1145), as in step 1 of module M00909.
2. D-Glucosamine 6-phosphate <=> D-Galactosamine 6-phosphate. Reaction R12220. No gene is listed for this step.
3. D-Galactosamine 6-phosphate => alpha-D-Galactosamine 1-phosphate. Reaction R12221. No gene is listed for this step.
4. alpha-D-Galactosamine 1-phosphate => N-Acetyl-alpha-D-galactosamine 1-phosphate. Acetyl-CoA + alpha-D-Galactosamine 1-phosphate <=> CoA + N-Acetyl-alpha-D-galactosamine 1-phosphate (R12242, EC 2.3.1.276). Catalysed by UDP-N-acetylglucosamine diphosphorylase / glucose-1-phosphate thymidylyltransferase / UDP-N-acetylgalactosamine diphosphorylase / glucosamine-1-phosphate N-acetyltransferase / galactosamine-1-phosphate N-acetyltransferase: MSSIH_1143.
5. N-Acetyl-alpha-D-galactosamine 1-phosphate => UDP-N-acetyl-D-galactosamine. UTP + N-Acetyl-alpha-D-galactosamine 1-phosphate <=> Diphosphate + UDP-N-acetyl-D-galactosamine (R10183, EC 2.7.7.83). Catalysed by UDP-N-acetylglucosamine diphosphorylase / glucose-1-phosphate thymidylyltransferase / UDP-N-acetylgalactosamine diphosphorylase / glucosamine-1-phosphate N-acetyltransferase / galactosamine-1-phosphate N-acetyltransferase: MSSIH_1143.

UDP-Glc biosynthesis, Glc => UDP-Glc (module M00549, partly present):
1. alpha-D-Glucose => alpha-D-Glucose 6-phosphate. Reaction R01786 or R02189. No gene is listed for this step.
2. alpha-D-Glucose 6-phosphate => D-Glucose 1-phosphate. D-Glucose 1-phosphate <=> alpha-D-Glucose 6-phosphate (R00959, EC 5.4.2.2). Catalysed by phosphomannomutase / phosphoglucomutase: MSSIH_0196.
3. D-Glucose 1-phosphate => UDP-glucose. UTP + D-Glucose 1-phosphate <=> Diphosphate + UDP-glucose (R00289, EC 2.7.7.9). Catalysed by UTP--glucose-1-phosphate uridylyltransferase: MSSIH_3670.

Further reactions:
  UDP-2,3-diacetamido-2,3-dideoxy-alpha-D-glucuronate <=> UDP-2,3-diacetamido-2,3-dideoxy-alpha-D-mannuronate (R09600, EC 5.1.3.23). Catalysed by UDP-GlcNAc3NAcA epimerase: MSSIH_3108, MSSIH_3704.
  GDP-4-dehydro-6-deoxy-D-mannose => GDP-4-amino-4,6-dideoxy-alpha-D-mannose. GDP-4-amino-4,6-dideoxy-alpha-D-mannose + 2-Oxoglutarate <=> GDP-4-dehydro-6-deoxy-D-mannose + L-Glutamate (R10460, EC 2.6.1.102). Catalysed by perosamine synthetase: MSSIH_2953.
  UDP-glucose => UDP-glucuronate. UDP-glucose + H2O + 2 NAD+ <=> UDP-glucuronate + 2 NADH + 2 H+ (R00286, EC 1.1.1.22). Catalysed by UDPglucose 6-dehydrogenase: MSSIH_3669.
  alpha-D-Galactose 1-phosphate => UDP-alpha-D-galactose. UDP-glucose + alpha-D-Galactose 1-phosphate <=> D-Glucose 1-phosphate + UDP-alpha-D-galactose (R00955, EC 2.7.7.12). Catalysed by UDPglucose--hexose-1-phosphate uridylyltransferase: MSSIH_3030.
  UDP-N-acetyl-D-mannosamine => UDP-N-acetyl-D-mannosaminouronate. UDP-N-acetyl-D-mannosamine + 2 NAD+ + H2O <=> UDP-N-acetyl-D-mannosaminouronate + 2 NADH + 2 H+ (R03317, EC 1.1.1.336). Catalysed by UDP-N-acetyl-D-mannosaminuronic acid dehydrogenase: MSSIH_3684.
  UDP-glucose <=> UDP-alpha-D-galactose (R00291, EC 5.1.3.2). Catalysed by UDP-glucose 4-epimerase: MSSIH_2849, MSSIH_3671, MSSIH_3713.
  D-Fructose => D-Fructose 6-phosphate. ATP + D-Fructose <=> ADP + D-Fructose 6-phosphate (R00760, EC 2.7.1.4). Catalysed by fructokinase: MSSIH_1641.

Modules complete in this genome:
  dTDP-L-Rha biosynthesis, Glc-1P => dTDP-L-Rha (M00793)
  UDP-GlcNAc biosynthesis, prokaryotes, Fru-6P => UDP-GlcNAc (M00909)
  GDP-Man biosynthesis, Fru-6P => GDP-Man (M01000)
